4-sulfocatechol degradation in Phycisphaera mikurensis
Subsystem of Phycisphaera-mikurensis (paromita98/RECONSTRUCTION-OF-GENOME-SCALE-METABOLIC-MODEL), a genome-scale metabolic model of Phycisphaera mikurensis. It holds 3 reactions and 1 gene.

1. 3-oxoadipate:NAD+ oxidoreductase, EC 1.3.1.32
   H+ + NADH + Maleylacetate → NAD + 3-Oxoadipate  (cytosol)
   Genes: NC_017080_1_3040676_3042100
   KEGG R02988; MetaNetX MNXR107871

2. 3-oxoadipate:NADP+ oxidoreductase, EC 1.3.1.32
   H+ + NADPH + Maleylacetate → NADP + 3-Oxoadipate  (cytosol)
   Genes: NC_017080_1_3040676_3042100
   KEGG R02989; MetaNetX MNXR107872

3. maleylacetate reductase, EC 1.3.1.32
   H+ + NADH + 5-Methylmaleylacetate → NAD + 2-Methyl-3-oxoadipate  (cytosol)
   Genes: NC_017080_1_3040676_3042100